cob(II)yrinate a,c-diamide biosynthesis I (early cobalt insertion) in Phytophthora infestans
Subsystem of phaeogem Phytophthora infestans, a genome-scale metabolic model of Phytophthora infestans. It holds 3 reactions and 1 gene.

1. S-Adenosyl-L-methionine:uroporphyrin-III C-methyltransferase
   precorrin-2 + NAD+ → 2 H+ + sirohydrochlorin + NADH  (cytosol)
   Genes: PITG_05992T0

2. sirohydrochlorin cobalt-lyase
   sirohydrochlorin + Co2+ → cobalt-sirohydrochlorin + 2 H+  (cytosol)
   Genes: PITG_05992T0

3. rxn07586
   cobalt-precorrin-5A + H2O → H+ + cobalt-precorrin-5B + acetaldehyde  (cytosol)
   Genes: PITG_05992T0